Alanine and Aspartate Metabolism in an organism or community that the file does not name
Subsystem of SRR9220393.asm1 (Gibbons-Lab/2021_microbiome_course_data), a genome-scale metabolic model of an organism or community that the file does not name. It holds 11 reactions and 21 genes.
The model file names no subsystems; reactions are grouped by the subsystem or pathway that their identifiers have in BiGG, VMH, KEGG or MetaCyc, so a group may be only a fragment of its pathway.

- L-Alanine ⇌ D-Alanine in the cytosol. Alanine racemase (EC 5.1.1.1), encoded by k141_15_22 or k141_74_20 or k141_9_24. Rhea 20249, 20250; KEGG R00401; MetaNetX MNXR95693.
- D-Alanine + FAD + H2O → FADH2 + Ammonium + Pyruvate in the cytosol. D-Amino acid dehydrogenase (EC 1.4.99.1), encoded by k141_15_21. MetaNetX MNXR97073.
- 2-Oxoglutarate + L-Alanine ⇌ L-Glutamate + Pyruvate in the cytosol. L-alanine transaminase (EC 2.6.1.2), encoded by k141_101_103 or k141_122_4 or k141_176_27. Rhea 19453, 19454; KEGG R00258; MetaNetX MNXR95698.
- 2-Oxoglutarate + L-Aspartate ⇌ L-Glutamate + Oxaloacetate in the cytosol. Aspartate transaminase (EC 2.6.1.1), encoded by k141_101_103 or k141_122_4 or k141_14_20 or k141_176_27 or k141_1_28 or k141_210_75 or k141_218_60 or k141_74_19. Rhea 21824, 21825; KEGG R00355; MetaNetX MNXR96079.
- L-Asparagine + H2O → L-Aspartate + Ammonium in the periplasm. L-asparaginase (EC 3.5.1.1, 3.5.1.38, 3.5.5.4), encoded by k141_102_75 or k141_9_33. Rhea 21016, 21017; KEGG R00485; MetaNetX MNXR96056.
- D-Aspartate ⇌ L-Aspartate in the cytosol. Aspartate racemase (EC 5.1.1.13), encoded by k141_218_33. Rhea 14973, 14974; KEGG R00491; MetaNetX MNXR96097.
- L-Aspartate + ATP + L-Glutamine + H2O → AMP + L-Asparagine + L-Glutamate + H+ + Diphosphate in the cytosol. Asparagine synthase (glutamine-hydrolysing) (EC 6.3.5.4), encoded by k141_124_9 or k141_235_28. Rhea 12228, 12229; KEGG R00578; MetaNetX MNXR96059.
- L-Asparagine + H2O → L-Aspartate + Ammonium in the cytosol. L-asparaginase (EC 3.5.1.1, 3.5.1.38, 3.5.5.4), encoded by k141_102_75 or k141_124_9 or k141_180_51 or k141_9_33. Rhea 21016, 21017; KEGG R00485; MetaNetX MNXR96056.
- L-Aspartate + ATP + Ammonium → AMP + L-Asparagine + H+ + Diphosphate in the cytosol. Asparagine synthetase (EC 6.3.1.1, 6.3.5.4), encoded by k141_186_3 or k141_235_28 or k141_9_33. Rhea 11372, 11373; KEGG R00483; MetaNetX MNXR96060.
- L-Aspartate + H2O + O2 → Hydrogen peroxide + Ammonium + Oxaloacetate in the cytosol. L-aspartate oxidase (EC 1.4.3.16, 1.4.3.2), encoded by k141_227_55. Rhea 19025, 19026; KEGG R00357; MetaNetX MNXR96088.
- L-Aspartate → Fumarate + Ammonium in the cytosol. L-aspartase (EC 4.3.1.1), encoded by k141_38_62. Rhea 16601, 16602; KEGG R00490; MetaNetX MNXR96099.